# Metabolic pathways - Eptesicus fuscus (big brown bat) (part 14 of 14)
KEGG pathway efus01100
Organism: Eptesicus fuscus (big brown bat) (Eukaryotes > Animals > Mammals > Chiroptera)
Projected from a reference pathway through KEGG orthologs, so not all of it need apply to this organism.

[Other genes on the map]
  103303577: fumarylacetoacetate hydrolase domain-containing protein 2A isoform X1 [K29029; EC 5.3.2.2]

[Modules complete in this genome]
  Steroid hormone biosynthesis, cholesterol => pregnenolone => progesterone (M00107)
  C21-Steroid hormone biosynthesis, progesterone => cortisol/cortisone (M00109)
  C19/C18-Steroid hormone biosynthesis, pregnenolone => androstenedione => estrone (M00110)
  Serine biosynthesis, glycerate-3P => serine (M00020)
  GABA (gamma-Aminobutyrate) shunt (M00027)
  Thyroid hormone biosynthesis, tyrosine => triiodothyronine/thyroxine (M00043)
  C10-C20 isoprenoid biosynthesis, non-plant eukaryotes (M00367)
  Urea cycle (M00029)
  Methionine degradation (M00035)
  Ubiquinone biosynthesis, eukaryotes, 4-hydroxybenzoate + polyprenyl-PP => ubiquinone (M00128)
  Pyrimidine degradation, uracil => beta-alanine, thymine => 3-aminoisobutanoate (M00046)
  De novo purine biosynthesis, PRPP + glutamine => IMP (M00048)
  Adenine ribonucleotide biosynthesis, IMP => ADP,ATP (M00049)
  Guanine ribonucleotide biosynthesis, IMP => GDP,GTP (M00050)
  Pyrimidine ribonucleotide biosynthesis, UMP => UDP/UTP,CDP/CTP (M00052)
  Inositol phosphate metabolism, PI=> PIP2 => Ins(1,4,5)P3 => Ins(1,3,4,5)P4 (M00130)
  Inositol phosphate metabolism, Ins(1,3,4,5)P4 => Ins(1,3,4)P3 => myo-inositol (M00131)
  Inositol phosphate metabolism, Ins(1,3,4)P3 => phytate (M00132)
  Polyamine biosynthesis, arginine => ornithine => putrescine (M00134)
  Lysine degradation, lysine => saccharopine => acetoacetyl-CoA (M00032)
  Deoxyribonucleotide biosynthesis, ADP/GDP/CDP/UDP => dATP/dGTP/dCTP/dUTP (M00053)
  Methionine salvage pathway (M00034)
  Leucine degradation, leucine => acetoacetate + acetyl-CoA (M00036)
  beta-Oxidation, acyl-CoA synthesis (M00086)
  GABA biosynthesis, eukaryotes, putrescine => GABA (M00135)
  Lactosylceramide biosynthesis (M00066)
  C1-unit interconversion, eukaryotes (M00141)
  N-glycan precursor biosynthesis (M00055)
  Glycosaminoglycan biosynthesis, linkage tetrasaccharide (M00057)
  Glycosaminoglycan biosynthesis, chondroitin sulfate backbone (M00058)
  Glycosaminoglycan biosynthesis, heparan sulfate backbone (M00059)
  Cysteine biosynthesis, homocysteine + serine => cysteine (M00338)
  Melatonin biosynthesis, animals, tryptophan => serotonin => melatonin (M00037)
  Tryptophan metabolism, tryptophan => kynurenine => 2-aminomuconate (M00038)
  Catecholamine biosynthesis, tyrosine => dopamine => noradrenaline => adrenaline (M00042)
  Tyrosine degradation, tyrosine => homogentisate (M00044)
  Histidine degradation, histidine => N-formiminoglutamate => glutamate (M00045)
  Creatine pathway (M00047)
  NADH dehydrogenase (ubiquinone) Fe-S protein/flavoprotein complex, mitochondria (M00143)
  NADH dehydrogenase (ubiquinone) 1 beta subcomplex (M00147)
  Succinate dehydrogenase (ubiquinone) (M00148)
  Citrate cycle, first carbon oxidation, oxaloacetate => 2-oxoglutarate (M00010)
  Citrate cycle, second carbon oxidation, 2-oxoglutarate => oxaloacetate (M00011)
  Glycolysis, core module involving three-carbon compounds (M00002)
  Gluconeogenesis, oxaloacetate => fructose-6P (M00003)
  Pentose phosphate pathway (Pentose phosphate cycle) (M00004)
  PRPP biosynthesis, ribose-5P => PRPP (M00005)
  Pentose phosphate pathway, oxidative phase, glucose-6P => ribulose-5P (M00006)
  Glycolysis (Embden-Meyerhof pathway), glucose => pyruvate (M00001)
  Glutathione biosynthesis, glutamate => glutathione (M00118)
  Fatty acid elongation in endoplasmic reticulum (M00415)
  Pentose phosphate pathway, non-oxidative phase, fructose-6P => ribose-5P (M00007)
  Citrate cycle (TCA cycle, Krebs cycle) (M00009)
  Cholecalciferol biosynthesis (M00103)
  Conjugated bile acid biosynthesis, cholate => taurocholate/glycocholate (M00106)
  Glucuronate pathway (uronate pathway) (M00014)
  Proline biosynthesis, glutamate => proline (M00015)
  Coenzyme A biosynthesis, pantothenate => CoA (M00120)
  C5 isoprenoid biosynthesis, mevalonate pathway (M00095)
  Acylglycerol degradation (M00098)
  Sphingosine biosynthesis (M00099)
  Sphingosine degradation (M00100)
  Cholesterol biosynthesis, FPP => cholesterol (M00101)
  Propanoyl-CoA metabolism, propanoyl-CoA => succinyl-CoA (M00741)
  UDP-Glc biosynthesis, Glc => UDP-Glc (M00549)
  Betaine biosynthesis, choline => betaine (M00555)
  Glycine cleavage system (M00621)
  Galactose degradation, Leloir pathway, galactose => alpha-D-glucose-1P (M00632)
  UDP-Gal biosynthesis, Gal => UDP-Gal (M00554)
  Sulfoglycolipids biosynthesis, ceramide/1-alkyl-2-acylglycerol => sulfatide/seminolipid (M00067)
  Glycosphingolipid biosynthesis, globo-series, LacCer => Gb4Cer (M00068)
  Glycosphingolipid biosynthesis, ganglio series, LacCer => GT3 (M00069)
  Glycosphingolipid biosynthesis, lacto-series, LacCer => Lc4Cer (M00070)
  Glycosphingolipid biosynthesis, neolacto-series, LacCer => nLc4Cer (M00071)
  N-glycosylation by oligosaccharyltransferase (M00072)
  N-glycan precursor trimming (M00073)
  N-glycan biosynthesis, complex type (M00075)
  Dermatan sulfate degradation (M00076)
  Chondroitin sulfate degradation (M00077)
  V-type ATPase, eukaryotes (M00160)
  Heparan sulfate degradation (M00078)
  Keratan sulfate degradation (M00079)
  Fatty acid biosynthesis, initiation (M00082)
  Fatty acid biosynthesis, elongation (M00083)
  Pyruvate oxidation, pyruvate => acetyl-CoA (M00307)
  Fatty acid elongation in mitochondria (M00085)
  beta-Oxidation (M00087)
  Triacylglycerol biosynthesis (M00089)
  Phosphatidylcholine (PC) biosynthesis, choline => PC (M00090)
  Phosphatidylcholine (PC) biosynthesis, PE => PC (M00091)
  Phosphatidylethanolamine (PE) biosynthesis, ethanolamine => PE (M00092)
  Ceramide biosynthesis (M00094)
  beta-Oxidation, peroxisome, VLCFA (M00861)
  Fatty acid biosynthesis in mitochondria, animals (M00873)
  Heme biosynthesis, animals and fungi, glycine => heme (M00868)
  Tetrahydrobiopterin biosynthesis, GTP => BH4 (M00842)
  Arginine biosynthesis, ornithine => arginine (M00844)
  Glycogen degradation, glycogen => glucose-6P (M00855)
  Glycogen biosynthesis, glucose-1P => glycogen/starch (M00854)
  Lipoic acid biosynthesis, eukaryotes, octanoyl-ACP => dihydrolipoyl-H (M00882)
  Lipoic acid biosynthesis, animals and bacteria, octanoyl-ACP => dihydrolipoyl-H => dihydrolipoyl-E2 (M00883)
  Molybdenum cofactor biosynthesis, GTP => molybdenum cofactor (M00880)
  UDP-GlcNAc biosynthesis, eukaryotes, Fru-6P => UDP-GlcNAc (M00892)
  O-glycan biosynthesis, mannose type (core M3) (M00872)
  beta-Oxidation, peroxisome, tri/dihydroxycholestanoyl-CoA => choloyl/chenodeoxycholoyl-CoA (M00862)
  Pyrimidine deoxyribonucleotide biosynthesis, UDP => dTTP (M00938)
  Proline degradation, proline => glutamate (M00970)
  Proline metabolism (M00972)
  Guanine ribonucleotide degradation, GMP => Urate (M00959)
  CMP-Neu5Ac/Neu5Gc biosynthesis, animals, UDP-GlcNAc => CMP-Neu5Ac => CMP-Neu5Gc (M00955)
  Betaine metabolism, animals, betaine => glycine (M00974)
  Adenine ribonucleotide degradation, AMP => Urate (M00958)
  NAD biosynthesis, tryptophan => quinolinate => NAD (M00912)
  GDP-L-Fuc biosynthesis, GDP-Man => GDP-L-Fuc (M01016)
  GPI-anchor remodeling (M00983)
  UDP-GlcNAc biosynthesis, GlcNAc => UDP-GlcNAc (M01003)
  GDP-Man biosynthesis, Man => GDP-Man (M01015)
  GDP-L-Fuc biosynthesis, L-Fuc => GDP-L-Fuc (M01001)
  GDP-Man biosynthesis, Fru-6P => GDP-Man (M01000)
  C19-Steroid hormone biosynthesis, pregnenolone => testosterone => dihydrotestosterone (M00976)
